Path2Models BMID000000140389: Fatty acid degradation
Organism: Brucella suis VBI22
22 reactions and 39 genes.
The model assigns no subsystems; reactions are grouped by the KEGG pathway of their KEGG reaction, so a group may be only a fragment of its pathway. Arrows are two-way because the pipeline did not curate directions.

reaction | equation | compartment | EC | gene rule | PMID
MNXR1863_i: (S)-3-Hydroxybutanoyl-CoA hydro-lyase | H2O + crotonoyl-CoA(4-) ⇌ (S)-3-hydroxybutanoyl-CoA(4-) | intracellular | 4.2.1.-, 4.2.1.116, 4.2.1.17, 4.2.1.55 | BSVBI22_A2180 or BSVBI22_B0785 or MetaCyc_GJTI_2447_MONOMER or MetaCyc_GJTI_3317_MONOMER or MetaCyc_GJTI_16_MONOMER or MetaCyc_GJTI_417_MONOMER or MetaCyc_GJTI_763_MONOMER or MetaCyc_GJTI_2089_MONOMER or MetaCyc_GJTI_2227_MONOMER | -
MNXR2899_i: (S)-3-Hydroxybutanoyl-CoA:NAD+ oxidoreductase | H(+) + NADH(2-) + acetoacetyl-CoA(4-) ⇌ (S)-3-hydroxybutanoyl-CoA(4-) + NAD(+) | intracellular | 1.1.1.157, 1.1.1.211, 1.1.1.35 | BSVBI22_B0785 or BSVBI22_A1965 or BSVBI22_B0219 or BSVBI22_B1077 | -
MNXR6494_i: (S)-3-Hydroxybutanoyl-CoA 3-epimerase | (R)-3-hydroxybutanoyl-CoA(4-) ⇌ (S)-3-hydroxybutanoyl-CoA(4-) | intracellular | 5.1.2.3 | BSVBI22_B0785 | -
MNXR2901_i: (S)-hydroxyhexanoyl-CoA:NAD+ oxidoreductase | H(+) + NADH(2-) + 3-oxohexanoyl-CoA ⇌ (S)-3-hydroxyhexanoyl-CoA + NAD(+) | intracellular | 1.1.1.211, 1.1.1.35 | BSVBI22_B0785 | -
MNXR1866_i: (S)-Hydroxyhexanoyl-CoA hydro-lyase | H2O + trans-hex-2-enoyl-CoA ⇌ (S)-3-hydroxyhexanoyl-CoA | intracellular | 4.2.1.-, 4.2.1.17, 4.2.1.74 | BSVBI22_A2180 or BSVBI22_B0785 | -
MNXR2902_i: (S)-hydroxyoctanoyl-CoA:NAD+ oxidoreductase | H(+) + NADH(2-) + 3-oxooctanoyl-CoA ⇌ (S)-3-hydroxyoctanoyl-CoA + NAD(+) | intracellular | 1.1.1.211, 1.1.1.35 | BSVBI22_B0785 | -
MNXR1867_i: (S)-Hydroxyoctanoyl-CoA hydro-lyase | H2O + trans-oct-2-enoyl-CoA ⇌ (S)-3-hydroxyoctanoyl-CoA | intracellular | 4.2.1.17, 4.2.1.74 | BSVBI22_A2180 or BSVBI22_B0785 | -
MNXR2903_i: (S)-hydroxydecanoyl-CoA:NAD+ oxidoreductase | H(+) + NADH(2-) + 3-oxodecanoyl-CoA ⇌ (S)-3-hydroxydecanoyl-CoA + NAD(+) | intracellular | 1.1.1.211, 1.1.1.35 | BSVBI22_B0785 | -
MNXR1868_i: (S)-Hydroxydecanoyl-CoA hydro-lyase | H2O + trans-dec-2-enoyl-CoA ⇌ (S)-3-hydroxydecanoyl-CoA | intracellular | 4.2.1.17, 4.2.1.74 | BSVBI22_A2180 or BSVBI22_B0785 or MetaCyc_GJTI_2447_MONOMER or MetaCyc_GJTI_3317_MONOMER or MetaCyc_GJTI_16_MONOMER or MetaCyc_GJTI_417_MONOMER or MetaCyc_GJTI_763_MONOMER or MetaCyc_GJTI_2089_MONOMER or MetaCyc_GJTI_2227_MONOMER | -
MNXR2904_i: (S)-3-hydroxydodecanoyl-CoA:NAD+ oxidoreductase | H(+) + NADH(2-) + 3-oxolauroyl-CoA ⇌ (S)-3-hydroxylauroyl-CoA + NAD(+) | intracellular | 1.1.1.211, 1.1.1.35 | BSVBI22_B0785 | -
MNXR1869_i: (S)-3-Hydroxydodecanoyl-CoA hydro-lyase | H2O + trans-dodec-2-enoyl-CoA(4-) ⇌ (S)-3-hydroxylauroyl-CoA | intracellular | 4.2.1.17, 4.2.1.74 | BSVBI22_A2180 or BSVBI22_B0785 | -
MNXR5765_i: primary_alcohol:NAD+ oxidoreductase | H(+) + NADH(2-) + aldehyde ⇌ NAD(+) + a primary alcohol | intracellular | 1.1.1.1, 1.1.1.71 | BSVBI22_A0203 or BSVBI22_A1057 or MetaCyc_GJTI_2617_MONOMER or MetaCyc_GJTI_2627_MONOMER or MetaCyc_GJTI_205_MONOMER or MetaCyc_GJTI_860_MONOMER or MetaCyc_GJTI_1075_MONOMER or MetaCyc_GJTI_1771_MONOMER | -
MNXR2905_i: (S)-3-Hydroxytetradecanoyl-CoA:NAD+ oxidoreductase | H(+) + NADH(2-) + 3-oxotetradecanoyl-CoA ⇌ (S)-3-hydroxytetradecanoyl-CoA + NAD(+) | intracellular | 1.1.1.211, 1.1.1.35 | BSVBI22_B0785 | -
MNXR1870_i: (S)-3-Hydroxytetradecanoyl-CoA hydro-lyase | H2O + trans-tetradec-2-enoyl-CoA ⇌ (S)-3-hydroxytetradecanoyl-CoA | intracellular | 4.2.1.17, 4.2.1.74 | BSVBI22_A2180 or BSVBI22_B0785 | -
MNXR5569_i: Aldehyde:NAD+ oxidoreductase | H2O + aldehyde + NAD(+) ⇌ 2 H(+) + NADH(2-) + fatty acid anion | intracellular | 1.2.1.3, 1.2.1.5 | BSVBI22_A0210 or BSVBI22_B0899 or MetaCyc_GJTI_2625_MONOMER or MetaCyc_GJTI_2899_MONOMER or MetaCyc_GJTI_3135_MONOMER or MetaCyc_GJTI_3241_MONOMER or MetaCyc_GJTI_3287_MONOMER or MetaCyc_GJTI_3306_MONOMER or MetaCyc_GJTI_3390_MONOMER or MetaCyc_GJTI_3406_MONOMER or MetaCyc_GJTI_204_MONOMER or MetaCyc_GJTI_212_MONOMER or MetaCyc_GJTI_373_MONOMER | -
MNXR2906_i: (S)-3-Hydroxyhexadecanoyl-CoA:NAD+ oxidoreductase | H(+) + NADH(2-) + 3-oxopalmitoyl-CoA(4-) ⇌ NAD(+) + (S)-3-hydroxypalmitoyl-CoA | intracellular | 1.1.1.211, 1.1.1.35 | BSVBI22_B0785 | -
MNXR1871_i: (S)-3-Hydroxyhexadecanoyl-CoA hydro-lyase | H2O + (E)-hexadec-2-enoyl-CoA ⇌ (S)-3-hydroxypalmitoyl-CoA | intracellular | 4.2.1.17, 4.2.1.74 | BSVBI22_A2180 or BSVBI22_B0785 | -
MNXR41664_i: cis,cis-3,6-Dodecadienoyl-CoA delta3-cis-delta2-trans-isomerase | trans,cis-Lauro-2,6-dienoyl-CoA ⇌ cis,cis-3,6-Dodecadienoyl-CoA | intracellular | 5.3.3.8 | BSVBI22_B0785 | -
MNXR343_i: butanoyl-CoA:acetyl-CoA C-butanoyltransferase | CoA + 3-oxohexanoyl-CoA ⇌ acetyl-CoA(4-) + butanoyl-CoA | intracellular | 2.3.1.155, 2.3.1.16, 2.3.1.9 | BSVBI22_A1768 or BSVBI22_B0444 or BSVBI22_B0786 | -
MNXR341_i: Acetyl-CoA:acetyl-CoA C-acetyltransferase | CoA + acetoacetyl-CoA(4-) ⇌ 2 acetyl-CoA(4-) | intracellular | 2.3.1.16, 2.3.1.9 | BSVBI22_A1768 or BSVBI22_B0444 or BSVBI22_B0786 | -
MNXR55598_i: Glutaryl-CoA:(acceptor) 2,3-oxidoreductase (decarboxylating) | H(+) + CO(2) + crotonoyl-CoA(4-) + FADH2 ⇌ 2 H(+) + glutaryl-CoA(5-) + FAD | intracellular | 1.3.8.6, 1.3.99.7 | BSVBI22_A1081 | -
MNXR2003_i: Palmitate:CoA ligase (AMP-forming) | diphosphate(3-) + AMP + palmitoyl-CoA ⇌ palmitate + CoA + ATP | intracellular | 6.2.1.12, 6.2.1.3 | BSVBI22_A0290 or MetaCyc_GJTI_295_MONOMER | -